Pyrimidine metabolism in Clostridium difficile BI1
Subsystem of Path2Models BMID000000142160, a genome-scale metabolic model of Clostridium difficile BI1. It holds 55 reactions and 48 genes.
The model assigns no subsystems; reactions are grouped by the KEGG pathway of their KEGG reaction, so a group may be only a fragment of its pathway. Arrows are two-way because the pipeline did not curate directions.

1. ATP:UMP phosphotransferase, EC 2.7.4.14, 2.7.4.22, 2.7.4.25, 2.7.4.4
   UDP + ADP <-> ATP + UMP(2-)  (intracellular)
   Genes: CDBI1_10365 or CDBI1_08980
   KEGG R00158

2. UMP:diphosphate phospho-alpha-D-ribosyltransferase, EC 2.4.2.9
   uracil + 5-phosphoribosyl diphosphate <-> diphosphate(3-) + UMP(2-)  (intracellular)
   Genes: CDBI1_12615 or CDBI1_17015
   KEGG R00966

3. Orotidine-5'-phosphate:diphosphate phospho-alpha-D-ribosyl-transferase, EC 2.4.2.10
   orotate + 5-phosphoribosyl diphosphate <-> diphosphate(3-) + orotidine 5'-phosphate(3-)  (intracellular)
   Genes: CDBI1_01010
   KEGG R01870

4. orotidine-5'-phosphate carboxy-lyase (UMP-forming), EC 4.1.1.23
   H(+) + orotidine 5'-phosphate(3-) <-> CO(2) + UMP(2-)  (intracellular)
   Genes: CDBI1_17600
   KEGG R00965

5. ATP:uridine 5'-phosphotransferase, EC 2.7.1.48
   H(+) + ADP + UMP(2-) <-> uridine + ATP  (intracellular)
   Genes: CDBI1_02550
   KEGG R00964

6. UTP:uridine 5'-phosphotransferase, EC 2.7.1.48
   2 H(+) + UDP + UMP(2-) <-> UTP (3-) + uridine  (intracellular)
   Genes: CDBI1_02550
   KEGG R00967

7. GTP:uridine 5'-phosphotransferase, EC 2.7.1.48
   H(+) + uridine + GTP <-> H(+) + GDP(2-) + UMP(2-)  (intracellular)
   Genes: CDBI1_02550
   KEGG R00968

8. GTP:cytidine 5'-phosphotransferase, EC 2.7.1.-, 2.7.1.48
   H(+) + cytidine + GTP <-> H(+) + GDP(2-) + CMP  (intracellular)
   Genes: CDBI1_02550
   KEGG R00517

9. ITP:uridine 5'-phosphotransferase, EC 2.7.1.48
   2 H(+) + UMP(2-) + IDP <-> uridine + ITP(3-)  (intracellular)
   Genes: CDBI1_02550
   KEGG R00970

10. ITP:cytidine 5'-phosphotransferase, EC 2.7.1.48
   2 H(+) + CMP + IDP <-> cytidine + ITP(3-)  (intracellular)
   Genes: CDBI1_02550
   KEGG R00962

11. ATP:cytidine 5'-phosphotransferase, EC 2.7.1.-, 2.7.1.48, 2.7.1.76
   H(+) + CMP + ADP <-> ATP + cytidine  (intracellular)
   Genes: CDBI1_02550
   KEGG R00513

12. UTP:cytidine 5'-phosphotransferase, EC 2.7.1.48
   2 H(+) + UDP + CMP <-> UTP (3-) + cytidine  (intracellular)
   Genes: CDBI1_02550
   KEGG R00516

13. dATP:cytidine 5'-phosphotransferase, EC 2.7.1.48
   H(+) + CMP + dADP <-> dATP + cytidine  (intracellular)
   Genes: CDBI1_02550
   KEGG R01548

14. dGTP:cytidine 5'-phosphotransferase, EC 2.7.1.48
   2 H(+) + CMP + dGDP <-> cytidine + dGTP(3-)  (intracellular)
   Genes: CDBI1_02550
   KEGG R02091

15. dTTP:cytidine 5'-phosphotransferase, EC 2.7.1.48
   2 H(+) + dTDP + CMP <-> cytidine + dTTP(3-)  (intracellular)
   Genes: CDBI1_02550
   KEGG R02096

16. dCTP:cytidine 5'-phosphotransferase, EC 2.7.1.48
   2 H(+) + CMP + dCDP <-> cytidine + dCTP(3-)  (intracellular)
   Genes: CDBI1_02550
   KEGG R02371

17. dUTP:cytidine 5'-phosphotransferase, EC 2.7.1.48
   2 H(+) + CMP + dUDP <-> cytidine + dUTP(3-)  (intracellular)
   Genes: CDBI1_02550
   KEGG R02372

18. Cytidine aminohydrolase, EC 3.5.4.5
   H(+) + H2O + cytidine <-> NH4(+) + uridine  (intracellular)
   Genes: CDBI1_11845
   KEGG R01878

19. dCMP aminohydrolase, EC 3.5.4.12, 3.5.4.14
   H(+) + H2O + dCMP(2-) <-> NH4(+) + dUMP  (intracellular)
   Genes: CDBI1_09170 or CDBI1_17005
   KEGG R01663

20. 5,10-methylenetetrahydrofolate,NADPH:dUMP C-methyltransferase, EC 2.1.1.148
   H(+) + (6R)-5,10-methylenetetrahydrofolate + dUMP + NADPH <-> dTMP + NADP(+) + (6S)-5,6,7,8-tetrahydrofolate  (intracellular)
   Genes: CDBI1_00310
   KEGG R06613

21. 5,10-Methylenetetrahydrofolate:dUMP C-methyltransferase, EC 2.1.1.45
   (6R)-5,10-methylenetetrahydrofolate + dUMP <-> dTMP + dihydrofolate(2-)  (intracellular)
   Genes: CDBI1_00290
   KEGG R02101

22. ATP:dTMP phosphotransferase, EC 2.7.4.12, 2.7.4.9
   dTDP + ADP <-> dTMP + ATP  (intracellular)
   Genes: CDBI1_17375
   KEGG R02094

23. NADPH:oxidized-thioredoxin oxidoreductase, EC 1.6.4.5, 1.8.1.9
   H(+) + thioredoxin disulfide + NADPH <-> thioredoxin + NADP(+)  (intracellular)
   Genes: CDBI1_08335 or CDBI1_10250 or CDBI1_11385
   KEGG R02016

24. 2'-Deoxyuridine 5'-diphosphate:oxidized-thioredoxin 2'-oxidoreductase, EC 1.17.4.1
   thioredoxin + UDP <-> thioredoxin disulfide + H2O + dUDP  (intracellular)
   Genes: CDBI1_05755 or CDBI1_14380 or CDBI1_14385 or CDBI1_19193
   KEGG R02018

25. dUTP:uridine 5'-phosphotransferase, EC 2.7.1.48
   2 H(+) + dUDP + UMP(2-) <-> uridine + dUTP(3-)  (intracellular)
   Genes: CDBI1_02550
   KEGG R02332

26. 2'-Deoxyuridine 5'-triphosphate:oxydized-thioredoxin 2'-oxidoreductase, EC 1.17.4.2
   thioredoxin disulfide + H2O + dUTP(3-) <-> UTP (3-) + thioredoxin  (intracellular)
   Genes: CDBI1_00610
   KEGG R02023

27. 2'-Deoxyuridine 5'-triphosphate:oxydized-thioredoxin 2'-oxidoreductase, EC 1.17.4.2
   thioredoxin + CTP(3-) <-> thioredoxin disulfide + H2O + dCTP(3-)  (intracellular)
   Genes: CDBI1_00610
   KEGG R02022

28. dCTP:uridine 5'-phosphotransferase, EC 2.7.1.48
   2 H(+) + dCDP + UMP(2-) <-> uridine + dCTP(3-)  (intracellular)
   Genes: CDBI1_02550
   KEGG R02327

29. Deoxycytidine triphosphate:DNA deoxynucleotidyltransferase (DNA-directed), EC 2.7.7.7
   diphosphate(3-) + DNA <-> dCTP(3-) + DNA  (intracellular)
   Genes: CDBI1_00010 or CDBI1_00085 or CDBI1_05045 or CDBI1_05985 or CDBI1_11605 or CDBI1_12030 or CDBI1_16490 or CDBI1_17370
   KEGG R00377

30. deoxythymidine triphosphate:DNA deoxynucleotidyltransferase (DNA-directed), EC 2.7.7.7
   diphosphate(3-) + DNA <-> dTTP(3-) + DNA  (intracellular)
   Genes: CDBI1_00010 or CDBI1_00085 or CDBI1_05045 or CDBI1_05985 or CDBI1_11605 or CDBI1_12030 or CDBI1_16490 or CDBI1_17370
   KEGG R00378

31. dTTP:uridine 5'-phosphotransferase, EC 2.7.1.48
   2 H(+) + dTDP + UMP(2-) <-> uridine + dTTP(3-)  (intracellular)
   Genes: CDBI1_02550
   KEGG R02097

32. dATP:uridine 5'-phosphotransferase, EC 2.7.1.48
   H(+) + dADP + UMP(2-) <-> dATP + uridine  (intracellular)
   Genes: CDBI1_02550
   KEGG R01549

33. dGTP:uridine 5'-phosphotransferase, EC 2.7.1.48
   2 H(+) + dGDP + UMP(2-) <-> uridine + dGTP(3-)  (intracellular)
   Genes: CDBI1_02550
   KEGG R01880

34. 2'-Deoxycytidine diphosphate:oxidized-thioredoxin 2'-oxidoreductase, EC 1.17.4.1
   thioredoxin + CDP <-> thioredoxin disulfide + H2O + dCDP  (intracellular)
   Genes: CDBI1_05755 or CDBI1_14380 or CDBI1_14385 or CDBI1_19193
   KEGG R02024

35. ATP:dCMP phosphotransferase, EC 2.7.4.14, 2.7.4.25, 2.7.4.-
   dCDP + ADP <-> dCMP(2-) + ATP  (intracellular)
   Genes: CDBI1_08980
   KEGG R01665

36. dCDP nucleotidohydrolase, EC 3.6.1.12, 3.6.1.15, 3.6.1.19, 3.6.1.6, 3.6.1.9
   H2O + dCDP <-> H(+) + dCMP(2-) + phosphate  (intracellular)
   Genes: CDBI1_08980
   KEGG R01667

37. UTP:RNA uridylyltransferase, EC 2.7.7.48, 2.7.7.52, 2.7.7.6
   diphosphate(3-) + A 3'-phosphopolynucleotide <-> UTP (3-) + A 3'-phosphopolynucleotide  (intracellular)
   Genes: CDBI1_00375 or CDBI1_00380 or CDBI1_00555 or CDBI1_12575
   KEGG R00443

38. polyribonucleotide:phosphate uridylyltransferase, EC 2.7.7.8
   UDP + A 3'-phosphopolynucleotide <-> A 3'-phosphopolynucleotide + phosphate  (intracellular)
   Genes: CDBI1_06045
   KEGG R00438

39. CTP:RNA cytidylyltransferase (DNA-directed), EC 2.7.7.48, 2.7.7.6
   A 3'-phosphopolynucleotide + CTP(3-) <-> diphosphate(3-) + A 3'-phosphopolynucleotide  (intracellular)
   Genes: CDBI1_00375 or CDBI1_00380 or CDBI1_00555 or CDBI1_12575
   KEGG R00442

40. polyribonucleotide:phosphate cytidylyltransferase, EC 2.7.7.8
   CDP + A 3'-phosphopolynucleotide <-> A 3'-phosphopolynucleotide + phosphate  (intracellular)
   Genes: CDBI1_06045
   KEGG R00440

41. dUTP nucleotidohydrolase, EC 3.6.1.19, 3.6.1.23
   H2O + dUTP(3-) <-> H(+) + diphosphate(3-) + dUMP  (intracellular)
   Genes: CDBI1_11650
   KEGG R02100

42. ATP:dUMP phosphotransferase, EC 2.7.4.14, 2.7.4.22, 2.7.4.25, 2.7.4.4, 2.7.4.9, 2.7.4.-
   dUDP + ADP <-> dUMP + ATP  (intracellular)
   Genes: CDBI1_17375
   KEGG R02098

43. Deoxycytidine aminohydrolase, EC 3.5.4.14, 3.5.4.5
   H(+) + H2O + 2'-deoxycytidine <-> NH4(+) + 2'-deoxyuridine  (intracellular)
   Genes: CDBI1_11845
   KEGG R02485

44. deoxyuridine:orthophosphate 2-deoxy-D-ribosyltransferase, EC 2.4.2.1, 2.4.2.2, 2.4.2.23, 2.4.2.4
   2'-deoxyuridine + phosphate <-> uracil + 2-deoxy-alpha-D-ribose 1-phosphate(2-)  (intracellular)
   Genes: CDBI1_05530
   KEGG R02484

45. Cytidine:orthophosphate alpha-D-ribosyltransferase, EC 2.4.2.2
   cytidine + phosphate <-> alpha-D-ribose 1-phosphate(2-) + cytosine  (intracellular)
   Genes: CDBI1_05535
   KEGG R02296

46. Cytidine ribohydrolase, EC 3.2.2.1, 3.2.2.3, 3.2.2.8
   H2O + cytidine <-> beta-D-ribose + cytosine  (intracellular)
   Genes: CDBI1_05535
   KEGG R02137

47. hydrogen-carbonate:L-glutamine amido-ligase (ADP-forming, carbamate-phosphorylating), EC 6.3.5.5
   H2O + 2 ATP + L-glutamine zwitterion + bicarbonate <-> 2 H(+) + carbamoyl phosphate(2-) + 2 ADP + L-glutamate + phosphate  (intracellular)
   Genes: CDBI1_17580 or CDBI1_17585 or CDBI1_17590 or CDBI1_17595
   KEGG R00575

48. carbamoyl-phosphate:L-aspartate carbamoyltransferase, EC 2.1.3.2
   H(+) + N-carbamoyl-L-aspartate(2-) + phosphate <-> carbamoyl phosphate(2-) + L-aspartate(1-)  (intracellular)
   Genes: CDBI1_00995
   KEGG R01397

49. (S)-dihydroorotate:fumarate oxidoreductase, EC 1.3.98.1
   orotate + succinate(2-) <-> (S)-dihydroorotate + fumarate(2-)  (intracellular)
   Genes: CDBI1_01005 or CDBI1_10040
   KEGG R01867

50. (S)-dihydroorotate amidohydrolase, EC 3.5.2.3
   H2O + (S)-dihydroorotate <-> H(+) + N-carbamoyl-L-aspartate(2-)  (intracellular)
   Genes: CDBI1_07155 or CDBI1_18010
   KEGG R01993

51. (S)-dihydroorotate:quinone oxidoreductase, EC 1.3.5.2
   orotate + a quinol <-> a quinone + (S)-dihydroorotate  (intracellular)
   Genes: CDBI1_01005 or CDBI1_10040
   KEGG R01868

52. (S)-dihydroorotate:NAD+ oxidoreductase, EC 1.3.1.14, 1.3.3.2, 1.3.99.11
   H(+) + NADH(2-) + orotate <-> (S)-dihydroorotate + NAD(+)  (intracellular)
   Genes: CDBI1_01005 or CDBI1_10040
   KEGG R01869

53. 5,6-Dihydrouracil amidohydrolase, EC 3.5.2.2
   H2O + 5,6-dihydrouracil <-> H(+) + N-carbamoyl-beta-alaninate  (intracellular)
   Genes: CDBI1_10070 or CDBI1_15525
   KEGG R02269

54. ATP:CMP phosphotransferase, EC 2.7.4.14, 2.7.4.25, 2.7.4.3
   CDP + ADP <-> ATP + CMP  (intracellular)
   Genes: CDBI1_08980
   KEGG R00512

55. 5,6-Dihydrothymine amidohydrolase, EC 3.5.2.2
   H2O + 5,6-dihydrothymine <-> H(+) + 3-ureido-isobutyrate  (intracellular)
   Genes: CDBI1_10070 or CDBI1_15525
   KEGG R03055

Genes: CDBI1_05755, CDBI1_14380, CDBI1_14385, CDBI1_19193, CDBI1_10365, CDBI1_08980, CDBI1_00310, CDBI1_17580, CDBI1_17585, CDBI1_17590, CDBI1_17595, CDBI1_00995, CDBI1_07155, CDBI1_18010, CDBI1_01005, CDBI1_10040, CDBI1_01010, CDBI1_06045, CDBI1_00375, CDBI1_00380, CDBI1_00555, CDBI1_12575, CDBI1_12615, CDBI1_17015, CDBI1_02550, CDBI1_10070, CDBI1_15525, CDBI1_11845, CDBI1_05535, CDBI1_08335, CDBI1_10250, CDBI1_11385, CDBI1_00610, CDBI1_00010, CDBI1_00085, CDBI1_05045, CDBI1_05985, CDBI1_11605, CDBI1_12030, CDBI1_16490, CDBI1_17370, CDBI1_09170, CDBI1_17005, CDBI1_11650, CDBI1_17375, CDBI1_05530, CDBI1_00290, CDBI1_17600